AGORA2 Enterococcus faecalis Com 2: Glutathione metabolism
Organism: Enterococcus faecalis Com 2
4 reactions and 4 genes.

1. Alanyl Aminopeptidase (Cys-Gly), EC 3.4.11.1, 3.4.11.2, 3.4.11.23, 3.4.13.-, 3.4.13.18
   L-cysteinylglycine + H2O -> L-cysteine + Glycine  (cytosol)
   Genes: UE5_RS13705 or UE5_RS08410
   Rhea 28786; KEGG R00899; MetaNetX MNXR95828

2. Gamma-Glutamylcysteine Synthetase, EC 6.3.2.2
   ATP + L-cysteine + L-glutamate -> ADP + gamma-L-Glutamyl-L-cysteine + H+ + phosphate  (cytosol)
   Genes: UE5_RS17225
   Rhea 13288; KEGG R00894; MetaNetX MNXR100074

3. Glutathione Synthetase, EC 6.3.2.3
   ATP + gamma-L-Glutamyl-L-cysteine + Glycine -> ADP + Reduced glutathione + H+ + phosphate  (cytosol)
   Genes: UE5_RS17225
   Rhea 13560; KEGG R00497; MetaNetX MNXR100450

4. glutathione disulfide reductase, EC 1.8.1.7
   2 Reduced glutathione + NADP+ <-> Oxidized glutathione + H+ + NADPH  (cytosol)
   Genes: UE5_RS18005
   MetaNetX MNXR2826